One subsystem of EMBL GEMs Pseudomonas protegens CHA0, a genome-scale metabolic model of Pseudomonas protegens CHA0: 4 reactions and 3 genes.
The model file names no subsystems; reactions are grouped by the subsystem or pathway that their identifiers have in BiGG, VMH, KEGG or MetaCyc, so a group may be only a fragment of its pathway.

- 2 Glyoxylate + H+ -> 2-Hydroxy-3-oxopropanoate + CO2 in the cytosol. Glyoxalate carboligase (EC 4.1.1.47), encoded by gcl [WP_015634658_1].
- ATP + (R)-Glycerate -> 3-Phospho-D-glycerate + ADP + H+ in the cytosol. Glycerate kinase (EC 2.7.1.31), encoded by PPRCHA0_RS17435 [WP_015635876_1].
- Glyoxylate + H+ + NADH -> Glycolate + NAD+ in the cytosol. Glycolate dehydrogenase (NAD) (EC 1.1.1.79), encoded by PPRCHA0_RS07855 [WP_011059835_1].
- Glyoxylate + H+ + NADPH -> Glycolate + NADP+ in the cytosol. Glycolate dehydrogenase (NADP) (EC 1.1.1.79), encoded by PPRCHA0_RS07855 [WP_011059835_1].

Genes: gcl, PPRCHA0_RS17435, PPRCHA0_RS07855

Subsystem: Glyoxylate Metabolism